eco_Lim_v7 (matthewmoore1/Limonene-Project): Threonine and Lysine Metabolism
Organism: Escherichia coli str. K-12 substr. MG1655
17 reactions and 18 genes.
The model file names no subsystems; reactions are grouped by the subsystem or pathway that their identifiers have in BiGG, VMH, KEGG or MetaCyc, so a group may be only a fragment of its pathway.

- L-Aspartate + ATP <=> 4-Phospho-L-aspartate + ADP in the cytoplasm. aspartate kinase (EC 2.7.2.4), encoded by thrA or metL or lysC.
- L-Aspartate 4-semialdehyde + Nicotinamide adenine dinucleotide phosphate + Phosphate <=> 4-Phospho-L-aspartate + H+ + Nicotinamide adenine dinucleotide phosphate - reduced in the cytoplasm. aspartate-semialdehyde dehydrogenase (EC 1.2.1.11), encoded by asd.
- L-Allo-threonine + Nicotinamide adenine dinucleotide phosphate <=> L-2-Amino-3-oxobutanoate + H+ + Nicotinamide adenine dinucleotide phosphate - reduced in the cytoplasm. L-allo-threonine dehydrogenase (EC 1.1.1.381), encoded by ydfG.
- L-2-Amino-3-oxobutanoate + H+ => Aminoacetone + CO2 in the cytoplasm. L-2-amino-3-oxobutanoate decarboxylation (spontaneous) (EC 1.1.1.381), spontaneous (no gene).
- Aminoacetone + H+ + Nicotinamide adenine dinucleotide - reduced <=> 1-Aminopropan-2-ol + Nicotinamide adenine dinucleotide in the cytoplasm. aminopropanol dehydrogenase reversible (EC 1.1.1.75, 2.3.1.37), encoded by gldA.
- L-Homoserine + Nicotinamide adenine dinucleotide phosphate <=> L-Aspartate 4-semialdehyde + H+ + Nicotinamide adenine dinucleotide phosphate - reduced in the cytoplasm. homoserine dehydrogenase (NADPH) (EC 1.1.1.3), encoded by metL or thrA.
- L-Aspartate 4-semialdehyde + Pyruvate => 2,3-Dihydrodipicolinate + 2 H2O + H+ in the cytoplasm. dihydrodipicolinate synthase, encoded by dapA.
- 2,3-Dihydrodipicolinate + H+ + Nicotinamide adenine dinucleotide phosphate - reduced => Nicotinamide adenine dinucleotide phosphate + 2,3,4,5-Tetrahydrodipicolinate in the cytoplasm. dihydrodipicolinate reductase (NADPH) (EC 1.3.1.26), encoded by dapB.
- H2O + Succinyl-CoA + 2,3,4,5-Tetrahydrodipicolinate => Coenzyme A + N-Succinyl-2-L-amino-6-oxoheptanedioate in the cytoplasm. tetrahydrodipicolinate succinylase (EC 2.3.1.117), encoded by dapD.
- 2-Oxoglutarate + N-Succinyl-LL-2,6-diaminoheptanedioate <=> L-Glutamate + N-Succinyl-2-L-amino-6-oxoheptanedioate in the cytoplasm. succinyldiaminopimelate transaminase (EC 2.6.1.17), encoded by argD.
- ATP + L-Homoserine => ADP + H+ + O-Phospho-L-homoserine in the cytoplasm. homoserine kinase (EC 2.7.1.39), encoded by thrB.
- H2O + O-Phospho-L-homoserine => Phosphate + L-Threonine in the cytoplasm. threonine synthase (EC 4.2.3.1), encoded by thrC.
- H2O + L-Threonine O-3-phosphate => Phosphate + L-Threonine in the periplasm. phospho-L-threonine phosphatase (periplasmic) (EC 3.1.3), encoded by aphA.
- H2O + N-Succinyl-LL-2,6-diaminoheptanedioate => LL-2,6-Diaminoheptanedioate + Succinate in the cytoplasm. succinyl-diaminopimelate desuccinylase (EC 3.5.1.18), encoded by dapE.
- LL-2,6-Diaminoheptanedioate <=> meso-2,6-Diaminoheptanedioate in the cytoplasm. diaminopimelate epimerase (EC 5.1.1.7), encoded by dapF.
- meso-2,6-Diaminoheptanedioate + H+ => CO2 + L-Lysine in the cytoplasm. diaminopimelate decarboxylase (EC 4.1.1.20), encoded by lysA.
- H+ + L-Lysine => 1,5-Diaminopentane + CO2 in the cytoplasm. lysine decarboxylase (EC 4.1.1.18), encoded by ldcC or cadA.

Genes: gldA, asd, thrA, metL, lysC, ydfG, lysA, dapF, dapB, dapA, thrB, ldcC, cadA, aphA, dapE, argD, dapD, thrC